stearate biosynthesis I (animals and fungi) in an organism or community that the file does not name
Subsystem of 380_genome (pavan-kumar-s/community_modelling), a genome-scale metabolic model of an organism or community that the file does not name. It holds 14 reactions.

1. Palmitoyl-CoA hydrolase (rxn00943_c0), EC 3.1.2.2
   H2O + Palmitoyl-CoA → H+ + CoA + Palmitate  (cytosol)

2. decanoyl-CoA hydrolase (rxn08439_c0), EC 3.1.2.2
   H2O + Decanoyl-CoA → H+ + CoA + Decanoate  (cytosol)

3. lauroyl-CoA hydrolase (rxn08440_c0), EC 3.1.2.2
   H2O + Lauroyl-CoA → H+ + CoA + ddca  (cytosol)

4. myristoyl-CoA hydrolase (rxn08441_c0), EC 3.1.2.2
   H2O + Myristoyl-CoA → H+ + CoA + Myristic acid  (cytosol)

5. Stearoyl-CoA hydrolase (rxn08444_c0), EC 3.1.2.2
   H2O + strcoa → H+ + CoA + ocdca  (cytosol)

6. Icosanoyl-CoA hydrolase (rxn11710_c0), EC 3.1.2.2
   H2O + Icosanoyl-CoA → 2 H+ + CoA + Arachidic acid  (cytosol)

7. Oleoyl-CoA hydrolase (rxn11711_c0), EC 3.1.2.2
   H2O + Oleoyl-CoA → H+ + CoA + Oleate  (cytosol)

8. Linoleoyl-CoA hydrolase (rxn11712_c0), EC 3.1.2.2
   H2O + Linoleoyl-CoA → 2 H+ + CoA + Linoleate  (cytosol)

9. rxn11713 (rxn11713_c0), EC 3.1.2.2
   H2O + alpha-Linolenoyl-CoA → 2 H+ + CoA + Linolenate  (cytosol)

10. rxn11714 (rxn11714_c0), EC 3.1.2.2
   H2O + (5Z,8Z,11Z,14Z,17Z)-Icosapentaenoyl-CoA → 2 H+ + CoA + Eicosapentaenoic acid  (cytosol)

11. rxn11715 (rxn11715_c0), EC 3.1.2.2
   H2O + (4Z,7Z,10Z,13Z,16Z,19Z)-Docosahexaenoyl-CoA → 2 H+ + CoA + Docosahexaenoic acid  (cytosol)

12. rxn11716 (rxn11716_c0), EC 3.1.2.2
   H2O + gamma-Linolenoyl-CoA → 2 H+ + CoA + Gamolenic acid  (cytosol)

13. rxn11717 (rxn11717_c0), EC 3.1.2.2
   H2O + 8,11,14-Icosatrienoyl-CoA → 2 H+ + CoA + 8,11,14-Icosatrienoate  (cytosol)

14. rxn11718 (rxn11718_c0), EC 3.1.2.2
   H2O + Arachidonyl-CoA → 2 H+ + CoA + Arachidonate  (cytosol)